# Cardiolipin Biosynthesis CL(18:0/18:1(9Z)/22:5(4Z,7Z,10Z,13Z,16Z)/18:0) (SMP0078388, PW079404)

Organism: Bos taurus
Category: Metabolic

## Reactions
1. NADH + Dihydroxyacetone phosphate + Hydrogen Ion => NAD + Glycerol 3-phosphate; catalyst: Glycerol-3-phosphate dehydrogenase [NAD(+)], cytoplasmic (GPD1)
2. Stearoyl-CoA + Glycerol 3-phosphate => Coenzyme A + LPA(18:0/0:0); catalyst: Dihydroxyacetone phosphate acyltransferase (GNPAT)
3. LPA(18:0/0:0) + Oleoyl-CoA => Coenzyme A + PA(18:0/18:1(9Z)); catalyst: 1-acyl-sn-glycerol-3-phosphate acyltransferase delta (AGPAT4)
4. Transport: PA(18:0/18:1(9Z)) [Mitochondrial Outer Membrane] => PA(18:0/18:1(9Z)) [Mitochondrial Inner Membrane]
5. Cytidine triphosphate + PA(18:0/18:1(9Z)) => CDP-DG(18:0/18:1(9Z)) + Pyrophosphate; catalyst: Phosphatidate cytidylyltransferase 2 (CDS2); EC 2.7.7.41
6. CDP-DG(18:0/18:1(9Z)) + Glycerol 3-phosphate => Cytidine monophosphate + PGP(18:0/18:1(9Z)); catalyst: CDP-diacylglycerol--glycerol-3-phosphate 3-phosphatidyltransferase, mitochondrial (PGS1); EC 2.7.8.5
7. Water + PGP(18:0/18:1(9Z)) => PG(18:0/18:1(9Z)) + Phosphate; catalyst: Protein tyrosine phosphatase, mitochondrial 1 (PTPMT1)
8. PG(18:0/18:1(9Z)) + CDP-DG(22:5(4Z,7Z,10Z,13Z,16Z)/18:0) => Cytidine monophosphate + CL(18:0/18:1(9Z)/22:5(4Z,7Z,10Z,13Z,16Z)/18:0); catalyst: CRLS1 protein (CRLS1)

## Linked pathways
Glycolysis via Dihydroxyacetone phosphate

## Proteins
Glycerol-3-phosphate dehydrogenase [NAD(+)], cytoplasmic (GPD1, Q5EA88); Phosphatidate cytidylyltransferase 2 (CDS2, A0JNC1); Dihydroxyacetone phosphate acyltransferase (GNPAT, A4IF87); CDP-diacylglycerol--glycerol-3-phosphate 3-phosphatidyltransferase, mitochondrial (PGS1, Q2KJ28); CRLS1 protein (CRLS1, A5PJS7); Protein tyrosine phosphatase, mitochondrial 1 (PTPMT1, Q2NKZ7); 1-acyl-sn-glycerol-3-phosphate acyltransferase delta (AGPAT4, Q5E9R2)

## Metabolites
CDP-DG(18:0/18:1(9Z)); CDP-DG(22:5(4Z,7Z,10Z,13Z,16Z)/18:0); CL(18:0/18:1(9Z)/22:5(4Z,7Z,10Z,13Z,16Z)/18:0); Coenzyme A; Cytidine monophosphate; Cytidine triphosphate; Dihydroxyacetone phosphate; Glycerol 3-phosphate; Hydrogen Ion; LPA(18:0/0:0); NAD; NADH; Oleoyl-CoA; PA(18:0/18:1(9Z)); PG(18:0/18:1(9Z)); PGP(18:0/18:1(9Z)); Phosphate; Pyrophosphate; Stearoyl-CoA; Water

## Summary
Cardiolipin (CL) is an important component of the inner mitochondrial membrane where it constitutes about 20% of the total lipid composition. It is essential for the optimal function of numerous enzymes that are involved in mitochondrial energy metabolism. (Wikipedia) Cardiolipin biosynthesis occurs mainly in the mitochondria, but there also exists an alternative synthesis route for CDP-diacylglycerol that takes place in the endoplasmic reticulum. This second route may supplement this pathway. All membrane-localized enzymes are coloured dark green in the image. First, dihydroxyacetone phosphate (or glycerone phosphate) from glycolysis is used by the cytosolic enzyme glycerol-3-phosphate dehydrogenase [NAD(+)] to synthesize sn-glycerol 3-phosphate. Second, the mitochondrial outer membrane enzyme glycerol-3-phosphate acyltransferase esterifies an acyl-group to the sn-1 position of sn-glycerol 3-phosphate to form 1-acyl-sn-glycerol 3-phosphate (lysophosphatidic acid or LPA). Third, the enzyme 1-acyl-sn-glycerol-3-phosphate acyltransferase converts LPA into phosphatidic acid (PA or 1,2-diacyl-sn-glycerol 3-phosphate) by esterifying an acyl-group to the sn-2 position of the glycerol backbone. PA is then transferred to the inner mitochondrial membrane to continue cardiolipin synthesis. Fourth, magnesium-dependent phosphatidate cytidylyltransferase catalyzes the conversion of PA into CDP-diacylglycerol. Fifth, CDP-diacylglycerol--glycerol-3-phosphate 3-phosphatidyltransferase synthesizes phosphatidylglycerophosphate (PGP). Sixth, phosphatidylglycerophosphatase and protein-tyrosine phosphatase dephosphorylates PGP to form phosphatidylglycerol (PG). Last, cardiolipin synthase catalyzes the synthesis of cardiolipin by transferring a phosphatidyl group from a second CDP-diacylglycerol to PG. It requires a divalent metal cation cofactor.